Glutathione metabolism in Candidatus Moranella endobia PCVAL
Subsystem of Path2Models BMID000000142445, a genome-scale metabolic model of Candidatus Moranella endobia PCVAL. It holds 1 reaction and 1 gene.
The model assigns no subsystems; reactions are grouped by the KEGG pathway of their KEGG reaction, so a group may be only a fragment of its pathway. Arrows are two-way because the pipeline did not curate directions.

1. D-glucose-6-phosphate:NADP+ 1-oxidoreductase, EC 1.1.1.49
   H(+) + 6-O-phosphono-D-glucono-1,5-lactone + NADPH ⇌ NADP(+) + beta-D-glucose 6-phosphate(2-)  (intracellular)
   Genes: MPC_441
   KEGG R00835, R02736